A KEGG organism pathway
Organism: Duffyella gerundensis (Prokaryotes > Bacteria > Enterobacteria > Duffyella) (part 2 of 3)
The steps and any description are KEGG's general ones. This genome's genes are matched to them by orthology.

[Reaction sequence 16]
(1) L-Lysine <=> N6-Hydroxy-L-lysine. L-Lysine + Oxygen + NADPH + H+ <=> N6-Hydroxy-L-lysine + NADP+ + H2O (R00448, EC 1.14.13.59). Catalysed by lysine N6-hydroxylase: iucD (EM595_p0529).
(2) N6-Hydroxy-L-lysine <=> N6-Acetyl-N6-hydroxy-L-lysine. Acetyl-CoA + N6-Hydroxy-L-lysine <=> CoA + N6-Acetyl-N6-hydroxy-L-lysine (R03168, EC 2.3.1.102). Catalysed by acetyl CoA:N6-hydroxylysine acetyl transferase: iucB (EM595_p0527).
(3) N6-Acetyl-N6-hydroxy-L-lysine + Citrate <=> N2-Citryl-N6-acetyl-N6-hydroxy-L-lysine. Citrate + N6-Acetyl-N6-hydroxy-L-lysine + ATP <=> N2-Citryl-N6-acetyl-N6-hydroxy-L-lysine + AMP + Diphosphate (R10090, EC 6.3.2.38). Catalysed by N2-citryl-N6-acetyl-N6-hydroxylysine synthase: iucA (EM595_p0526).
(4) N2-Citryl-N6-acetyl-N6-hydroxy-L-lysine <=> Aerobactin. N2-Citryl-N6-acetyl-N6-hydroxy-L-lysine + N6-Acetyl-N6-hydroxy-L-lysine + ATP <=> Aerobactin + AMP + Diphosphate (R10091, EC 6.3.2.39). Catalysed by aerobactin synthase: iucC (EM595_p0528).

[Reaction sequence 17]
(1) Lycopene <=> gamma-Carotene (R05341, EC 5.5.1.19). Catalysed by lycopene beta-cyclase: crtY (EM595_0219).
(2) gamma-Carotene <=> beta-Carotene (R03824, EC 5.5.1.19). Catalysed by lycopene beta-cyclase: crtY.
(3) beta-Carotene <=> beta-Cryptoxanthin. beta-Carotene + 2 Reduced ferredoxin + H+ + Oxygen <=> beta-Cryptoxanthin + 2 Oxidized ferredoxin + H2O (R07558, EC 1.14.15.24). Catalysed by beta-carotene 3-hydroxylase: crtZ (EM595_0216).
(4) beta-Cryptoxanthin <=> Zeaxanthin. beta-Cryptoxanthin + 2 Reduced ferredoxin + H+ + Oxygen <=> Zeaxanthin + 2 Oxidized ferredoxin + H2O (R07559, EC 1.14.15.24). Catalysed by beta-carotene 3-hydroxylase: crtZ.

[Reaction sequence 18]
(1) Chorismate <=> Prephenate (R01715, EC 5.4.99.5). Catalysed by chorismate mutase: EM595_1043; chorismate mutase / prephenate dehydratase: pheA (EM595_2772); chorismate mutase / prephenate dehydrogenase: tyrA (EM595_2773).
(2) Prephenate <=> Phenylpyruvate. Prephenate <=> Phenylpyruvate + H2O + CO2 (R01373, EC 4.2.1.51, 4.2.1.91). Catalysed by cyclohexadienyl dehydratase: pheC (EM595_0552); chorismate mutase / prephenate dehydratase: pheA.
(3) Phenylpyruvate <=> L-Phenylalanine. L-Phenylalanine + 2-Oxoglutarate <=> Phenylpyruvate + L-Glutamate (R00694, EC 2.6.1.1, 2.6.1.57, 2.6.1.9). Catalysed by aspartate aminotransferase: aspC (EM595_1307); histidinol-phosphate aminotransferase: hisC; aromatic-amino-acid transaminase: tyrB (EM595_3190).

[Reaction sequence 19]
(1) Dimethylallyl diphosphate + Isopentenyl diphosphate <=> Geranyl diphosphate. Dimethylallyl diphosphate + Isopentenyl diphosphate <=> Diphosphate + Geranyl diphosphate (R01658, EC 2.5.1.1). Catalysed by farnesyl diphosphate synthase: ispA (EM595_0959); geranylgeranyl diphosphate synthase, type II: crtE (EM595_0222).
(2) Geranyl diphosphate + Isopentenyl diphosphate <=> trans,trans-Farnesyl diphosphate. Geranyl diphosphate + Isopentenyl diphosphate <=> Diphosphate + trans,trans-Farnesyl diphosphate (R02003, EC 2.5.1.10). Catalysed by farnesyl diphosphate synthase: ispA; geranylgeranyl diphosphate synthase, type II: crtE.
(3) trans,trans-Farnesyl diphosphate + Isopentenyl diphosphate <=> Geranylgeranyl diphosphate. trans,trans-Farnesyl diphosphate + Isopentenyl diphosphate <=> Diphosphate + Geranylgeranyl diphosphate (R02061, EC 2.5.1.29). Catalysed by geranylgeranyl diphosphate synthase, type II: crtE.

[Reaction sequence 20]
(1) L-Serine <=> O-Acetyl-L-serine. L-Serine + Acetyl-CoA <=> O-Acetyl-L-serine + CoA (R00586, EC 2.3.1.30). Catalysed by serine O-acetyltransferase: cysE (EM595_0090).
(2) O-Acetyl-L-serine + Hydrogen sulfide <=> L-Cysteine. O-Acetyl-L-serine + Hydrogen sulfide <=> L-Cysteine + Acetate (R00897, EC 2.5.1.47). Catalysed by cysteine synthase: cysK (EM595_2605).

[Reaction sequence 21 (genes listed for only part of it)]
(1) L-Aspartate <=> 4-Phospho-L-aspartate. Reaction R00480 (lysC, thrA, metL), as in step 1 of reaction sequence 11.
(2) 4-Phospho-L-aspartate <=> L-Aspartate 4-semialdehyde. Reaction R02291 (asd), as in step 2 of reaction sequence 11.
(3) L-Aspartate 4-semialdehyde <=> (2S,4S)-4-Hydroxy-2,3,4,5-tetrahydrodipicolinate. L-Aspartate 4-semialdehyde + Pyruvate <=> (2S,4S)-4-Hydroxy-2,3,4,5-tetrahydrodipicolinate + H2O (R10147, EC 4.3.3.7). Catalysed by 4-hydroxy-tetrahydrodipicolinate synthase: dapA (EM595_2640), EM595_p0008.
(4) (2S,4S)-4-Hydroxy-2,3,4,5-tetrahydrodipicolinate <=> 2,3,4,5-Tetrahydrodipicolinate. 2,3,4,5-Tetrahydrodipicolinate + NAD+ + H2O <=> (2S,4S)-4-Hydroxy-2,3,4,5-tetrahydrodipicolinate + NADH + H+ (R04198, EC 1.17.1.8). Catalysed by 4-hydroxy-tetrahydrodipicolinate reductase: dapB (EM595_0686). Alternatively: 2,3,4,5-Tetrahydrodipicolinate + NADP+ + H2O <=> (2S,4S)-4-Hydroxy-2,3,4,5-tetrahydrodipicolinate + NADPH + H+ (R04199, EC 1.17.1.8). Catalysed by 4-hydroxy-tetrahydrodipicolinate reductase: dapB.
(5) 2,3,4,5-Tetrahydrodipicolinate <=> LL-2,6-Diaminoheptanedioate. Reaction R07613. No gene is listed for this step.
(6) LL-2,6-Diaminoheptanedioate <=> meso-2,6-Diaminoheptanedioate (R02735, EC 5.1.1.7). Catalysed by diaminopimelate epimerase: dapF (EM595_3318).
(7) meso-2,6-Diaminoheptanedioate <=> L-Lysine. meso-2,6-Diaminoheptanedioate <=> L-Lysine + CO2 (R00451, EC 4.1.1.20). Catalysed by diaminopimelate decarboxylase: lysA (EM595_2876).

[Reaction sequence 22 (genes listed for only part of it)]
(1) Ammonia <=> L-Glutamine. ATP + L-Glutamate + Ammonia <=> ADP + Orthophosphate + L-Glutamine (R00253, EC 6.3.1.2). Catalysed by glutamine synthetase: glnA (EM595_0032).
(2) L-Glutamine <=> Carbamoyl phosphate. 2 ATP + L-Glutamine + HCO3- + H2O <=> 2 ADP + Orthophosphate + L-Glutamate + Carbamoyl phosphate (R00575, EC 6.3.5.5). Catalysed by carbamoyl-phosphate synthase large subunit: carB (EM595_0688); carbamoyl-phosphate synthase small subunit: carA (EM595_0687).
(3) Carbamoyl phosphate <=> L-Citrulline. Carbamoyl phosphate + L-Ornithine <=> Orthophosphate + L-Citrulline (R01398, EC 2.1.3.3). Catalysed by ornithine carbamoyltransferase: argI (EM595_0576).
(4) L-Citrulline <=> N-(L-Arginino)succinate. ATP + L-Citrulline + L-Aspartate <=> AMP + Diphosphate + N-(L-Arginino)succinate (R01954, EC 6.3.4.5). Catalysed by argininosuccinate synthase: argG (EM595_0126).
(5) N-(L-Arginino)succinate <=> L-Arginine. N-(L-Arginino)succinate <=> Fumarate + L-Arginine (R01086, EC 4.3.2.1). Catalysed by argininosuccinate lyase: argH (EM595_0127).
(6) L-Arginine <=> CO2 + Ammonia. Reaction R13308. No gene is listed for this step.

[Reaction sequence 23 (genes listed for only part of it)]
(1) Acetyl-CoA + Oxaloacetate <=> Citrate. Citrate + CoA <=> Acetyl-CoA + H2O + Oxaloacetate (R00351, EC 2.3.3.1). Catalysed by citrate synthase: gltA (EM595_1109).
(2) Citrate <=> cis-Aconitate. Citrate <=> cis-Aconitate + H2O (R01325, EC 4.2.1.3). Catalysed by aconitate hydratase: acnA (EM595_1948); aconitate hydratase 2 / 2-methylisocitrate dehydratase: acnB (EM595_0757).
(3) cis-Aconitate <=> Isocitrate. Isocitrate <=> cis-Aconitate + H2O (R01900, EC 4.2.1.3). Catalysed by aconitate hydratase: acnA; aconitate hydratase 2 / 2-methylisocitrate dehydratase: acnB.
(4) Isocitrate <=> Glyoxylate. Reaction R00479. No gene is listed for this step.
(5) Acetyl-CoA + Glyoxylate => (S)-Malate. Reaction R00472 or R00473 then R10612. No gene is listed for this step.
(6) (S)-Malate <=> Oxaloacetate. (S)-Malate + NAD+ <=> Oxaloacetate + NADH + H+ (R00342, EC 1.1.1.37). Catalysed by malate dehydrogenase: mdh (EM595_0443).

[Reaction sequence 24 (genes listed for only part of it)]
(1) D-Glucose 1-phosphate <=> dTDP-glucose. dTTP + D-Glucose 1-phosphate <=> Diphosphate + dTDP-glucose (R02328, EC 2.7.7.24). Catalysed by glucose-1-phosphate thymidylyltransferase: rmlA2 (EM595_3331).
(2) dTDP-glucose <=> dTDP-4-oxo-6-deoxy-D-glucose. dTDP-glucose <=> dTDP-4-oxo-6-deoxy-D-glucose + H2O (R06513, EC 4.2.1.46). Catalysed by dTDP-glucose 4,6-dehydratase: rffG (EM595_3332).
(3) dTDP-4-oxo-6-deoxy-D-glucose <=> dTDP-4-dehydro-beta-L-rhamnose. Reaction R06514. No gene is listed for this step.
(4) dTDP-4-dehydro-beta-L-rhamnose <=> dTDP-L-rhamnose. Reaction R02777. No gene is listed for this step.

[Reaction sequence 25 (genes listed for only part of it)]
(1) Lycopene <=> delta-Carotene. Reaction R06963. No gene is listed for this step.
(2) delta-Carotene <=> alpha-Carotene (R06962, EC 5.5.1.19). Catalysed by lycopene beta-cyclase: crtY.
(3) alpha-Carotene <=> Zeinoxanthin. alpha-Carotene + 2 Reduced ferredoxin + H+ + Oxygen <=> Zeinoxanthin + 2 Oxidized ferredoxin + H2O (R07530, EC 1.14.15.24). Catalysed by beta-carotene 3-hydroxylase: crtZ.
(4) Zeinoxanthin <=> Lutein. Reaction R07531. No gene is listed for this step.

[Further reactions]
- 3-Oxo-OPC8-CoA <=> OPC6-CoA. OPC6-CoA + Acetyl-CoA <=> CoA + 3-Oxo-OPC8-CoA (R07891, EC 2.3.1.16). Catalysed by acetyl-CoA acyltransferase: fadI (EM595_2557), fadA (EM595_3284).
- 3-Oxo-OPC6-CoA <=> OPC4-CoA. OPC4-CoA + Acetyl-CoA <=> CoA + 3-Oxo-OPC6-CoA (R07895, EC 2.3.1.16). Catalysed by acetyl-CoA acyltransferase: fadI, fadA.
- 3-Oxo-OPC4-CoA <=> (+)-7-Isojasmonic acid CoA. (+)-7-Isojasmonic acid CoA + Acetyl-CoA <=> CoA + 3-Oxo-OPC4-CoA (R07899, EC 2.3.1.16). Catalysed by acetyl-CoA acyltransferase: fadI, fadA.
- Acetyl-CoA <=> Acetoacetyl-CoA. 2 Acetyl-CoA <=> CoA + Acetoacetyl-CoA (R00238, EC 2.3.1.16). Catalysed by acetyl-CoA acyltransferase: fadI, fadA.
- trans-Anhydromevalonate 5-phosphate <=> Isopentenyl phosphate. trans-Anhydromevalonate 5-phosphate <=> Isopentenyl phosphate + CO2 (R12895, EC 4.1.1.126). Catalysed by flavin prenyltransferase: ubiX.
- Chorismate <=> Isochorismate (R01717, EC 5.4.4.2). Catalysed by isochorismate synthase: entC (EM595_0484).
- 1,4-Dihydroxy-2-naphthoyl-CoA <=> 1,4-Dihydroxy-2-naphthoate. 1,4-Dihydroxy-2-naphthoyl-CoA + H2O <=> 1,4-Dihydroxy-2-naphthoate + CoA (R07262, EC 3.1.2.28). Catalysed by 1,4-dihydroxy-2-naphthoyl-CoA hydrolase: entH (EM595_0480).
- 2-Phosphoglycolate <=> Glycolate. 2-Phosphoglycolate + H2O <=> Glycolate + Orthophosphate (R01334, EC 3.1.3.18). Catalysed by phosphoglycolate phosphatase: gph (EM595_0331).
- Hydrogen peroxide <=> Oxygen. 2 Hydrogen peroxide <=> Oxygen + 2 H2O (R00009, EC 1.11.1.6). Catalysed by catalase: katE (EM595_1649), katA (EM595_2492), katB (EM595_3189), EM595_p0214.
- Glycine <=> L-Serine. 5,10-Methylenetetrahydrofolate + Glycine + H2O <=> Tetrahydrofolate + L-Serine (R00945, EC 2.1.2.1). Catalysed by glycine hydroxymethyltransferase: glyA (EM595_2692).
- Hydroxypyruvate <=> D-Glycerate. D-Glycerate + NAD+ <=> Hydroxypyruvate + NADH + H+ (R01388, EC 1.1.1.81). Catalysed by glyoxylate/hydroxypyruvate/2-ketogluconate reductase: yiaE (EM595_3427); glyoxylate/hydroxypyruvate reductase: ghrA (EM595_1522).
- Hydroxypyruvate <=> D-Glycerate. D-Glycerate + NADP+ <=> Hydroxypyruvate + NADPH + H+ (R01392, EC 1.1.1.79, 1.1.1.81). Catalysed by glyoxylate/hydroxypyruvate/2-ketogluconate reductase: yiaE; glyoxylate/hydroxypyruvate reductase: ghrA.
- Glycine <=> Ammonia. Glycine + Tetrahydrofolate + NAD+ <=> 5,10-Methylenetetrahydrofolate + Ammonia + CO2 + NADH + H+ (R01221, EC 1.4.1.27). Catalysed by glycine cleavage system P protein (glycine dehydrogenase): gcvP (EM595_2893); dihydrolipoyl dehydrogenase: lpdA (EM595_0753); glycine cleavage system T protein (aminomethyltransferase): gcvT (EM595_2895); glycine cleavage system H protein: gcvH (EM595_2894).
- Demethylmenaquinol <=> Menaquinol. Demethylmenaquinol + S-Adenosyl-L-methionine <=> Menaquinol + S-Adenosyl-L-homocysteine (R09736, EC 2.1.1.163). Catalysed by demethylmenaquinone methyltransferase / 2-methoxy-6-polyprenyl-1,4-benzoquinol methylase: ubiE.
- 3,4-Dihydroxy-L-phenylalanine <=> 4,5-seco-Dopa. 3,4-Dihydroxy-L-phenylalanine + Oxygen <=> 4,5-seco-Dopa (R08836, EC 1.13.11.-). Catalysed by 4,5-DOPA dioxygenase extradiol: ygiD (EM595_0536).
- D-Fructose 6-phosphate <=> D-Mannose 6-phosphate. D-Mannose 6-phosphate <=> D-Fructose 6-phosphate (R00772, EC 5.3.1.8). Catalysed by mannose-6-phosphate isomerase: manA1 (EM595_0611), manA2 (EM595_1741), EM595_p0409.
- D-Mannose 6-phosphate <=> D-Mannose 1-phosphate (R01818, EC 5.4.2.8). Catalysed by phosphomannomutase: manB (EM595_2377).
- D-Mannose 1-phosphate <=> GDP-mannose. GTP + D-Mannose 1-phosphate <=> Diphosphate + GDP-mannose (R00885, EC 2.7.7.13). Catalysed by mannose-1-phosphate guanylyltransferase: manC (EM595_2378).
- Anthraniloyl-CoA <=> 2-Methylquinolin-4-ol. Anthraniloyl-CoA + 2 Malonyl-CoA <=> 2-Methylquinolin-4-ol + 3 CO2 + 3 CoA (R12049, EC 2.3.1.-). Catalysed by acyl carrier protein: EM595_1376, EM595_1377, acpP (EM595_1445).
- Indoleglycerol phosphate <=> Indole. Indoleglycerol phosphate <=> Indole + D-Glyceraldehyde 3-phosphate (R02340, EC 4.2.1.20). Catalysed by tryptophan synthase alpha chain: trpA; tryptophan synthase beta chain: trpB.
- L-Methionine <=> S-Adenosyl-L-methionine. Orthophosphate + Diphosphate + S-Adenosyl-L-methionine <=> ATP + L-Methionine + H2O (R00177, EC 2.5.1.6). Catalysed by S-adenosylmethionine synthetase: metK (EM595_2916).
- Canthaxanthin <=> Phoenicoxanthin. Canthaxanthin + 2 Reduced ferredoxin + H+ + Oxygen <=> Phoenicoxanthin + 2 Oxidized ferredoxin + H2O (R07568, EC 1.14.15.24). Catalysed by beta-carotene 3-hydroxylase: crtZ.
- Phoenicoxanthin <=> Astaxanthin. Phoenicoxanthin + 2 Reduced ferredoxin + H+ + Oxygen <=> Astaxanthin + 2 Oxidized ferredoxin + H2O (R07572, EC 1.14.15.24). Catalysed by beta-carotene 3-hydroxylase: crtZ.
- Prephenate <=> L-Arogenate. Oxaloacetate + L-Arogenate <=> L-Aspartate + Prephenate (R01731, EC 2.6.1.57). Catalysed by aromatic-amino-acid transaminase: tyrB.
- L-Arogenate <=> L-Phenylalanine. L-Arogenate <=> L-Phenylalanine + H2O + CO2 (R00691, EC 4.2.1.51, 4.2.1.91). Catalysed by cyclohexadienyl dehydratase: pheC; chorismate mutase / prephenate dehydratase: pheA.
- L-Lysine <=> Cadaverine. L-Lysine <=> Cadaverine + CO2 (R00462, EC 4.1.1.18). Catalysed by lysine decarboxylase: ldcC (EM595_0820).
- L-Glutamate + L-Cysteine => gamma-L-Glutamyl-L-cysteine. ATP + L-Glutamate + L-Cysteine <=> ADP + Orthophosphate + gamma-L-Glutamyl-L-cysteine (R00894, EC 6.3.2.2). Catalysed by glutamate---cysteine ligase: gshA (EM595_2784).
- trans,trans-Farnesyl diphosphate <=> di-trans,poly-cis-Undecaprenyl diphosphate. trans,trans-Farnesyl diphosphate + 8 Isopentenyl diphosphate <=> di-trans,poly-cis-Undecaprenyl diphosphate + 8 Diphosphate (R06447, EC 2.5.1.31). Catalysed by undecaprenyl diphosphate synthase: uppS (EM595_0808).
- trans,trans-Farnesyl diphosphate <=> all-trans-Octaprenyl diphosphate. trans,trans-Farnesyl diphosphate + 5 Isopentenyl diphosphate <=> all-trans-Octaprenyl diphosphate + 5 Diphosphate (R09248, EC 2.5.1.90). Catalysed by octaprenyl-diphosphate synthase: ispB (EM595_0476).
- Acyl-carrier protein + Malonyl-CoA <=> Malonyl-[acyl-carrier protein]. Malonyl-CoA + Acyl-carrier protein <=> CoA + Malonyl-[acyl-carrier protein] (R01626, EC 2.3.1.39). Catalysed by [acyl-carrier-protein] S-malonyltransferase: fabD (EM595_1443).
- Acetyl-CoA <=> Malonyl-CoA. ATP + Acetyl-CoA + HCO3- <=> ADP + Orthophosphate + Malonyl-CoA (R00742, EC 6.4.1.2). Catalysed by acetyl-CoA carboxylase, biotin carboxylase subunit: accC (EM595_0419); acetyl-CoA carboxylase carboxyl transferase subunit alpha: accA (EM595_0819); acetyl-CoA carboxylase carboxyl transferase subunit beta: accD (EM595_2531); acetyl-CoA carboxylase biotin carboxyl carrier protein: accB (EM595_0420).
- Acetate <=> Acetyl-CoA. ATP + Acetate + CoA <=> AMP + Diphosphate + Acetyl-CoA (R00235, EC 6.2.1.1). Catalysed by acetyl-CoA synthetase: acs (EM595_3162).
- Propanoyl-CoA + Acetyl-CoA <=> 2-Methylacetoacetyl-CoA. Propanoyl-CoA + Acetyl-CoA <=> CoA + 2-Methylacetoacetyl-CoA (R00927, EC 2.3.1.16). Catalysed by acetyl-CoA acyltransferase: fadI, fadA.
- cis-beta-D-Glucosyl-2-hydroxycinnamate <=> cis-2-Hydroxycinnamate. cis-beta-D-Glucosyl-2-hydroxycinnamate + H2O <=> cis-2-Hydroxycinnamate + D-Glucose (R04998, EC 3.2.1.21). Catalysed by beta-glucosidase: bglX (EM595_1188), EM595_p0153.
- Acetaldehyde <=> Acetate. Acetaldehyde + NADP+ + H2O <=> Acetate + NADPH + H+ (R00711, EC 1.2.1.-). Catalysed by aldehyde dehydrogenase: aldB (EM595_1531).
- Malonyl-CoA <=> Dodecanoyl-[acyl-carrier protein]. Malonyl-CoA + Acetyl-CoA <=> Dodecanoyl-[acyl-carrier protein] (R11671). Catalysed by 3-oxoacyl-[acyl-carrier protein] reductase: fabG2 (EM595_1388), fabG (EM595_1444), EM595_p1058; enoyl-[acyl-carrier protein] reductase I: fabI (EM595_1917); [acyl-carrier-protein] S-malonyltransferase: fabD.
- L-Aspartate <=> Oxaloacetate. L-Aspartate + 2-Oxoglutarate <=> Oxaloacetate + L-Glutamate (R00355, EC 2.6.1.1). Catalysed by aspartate aminotransferase: aspC.
- Oxaloacetate <=> Phosphoenolpyruvate. ATP + Oxaloacetate <=> ADP + Phosphoenolpyruvate + CO2 (R00341, EC 4.1.1.49). Catalysed by phosphoenolpyruvate carboxykinase (ATP): pckA (EM595_0314).
- Pyruvate <=> Phosphoenolpyruvate. ATP + Pyruvate + H2O <=> AMP + Phosphoenolpyruvate + Orthophosphate (R00199, EC 2.7.9.2). Catalysed by pyruvate, water dikinase: ppsA (EM595_1677).
- Pyruvate <=> Phosphoenolpyruvate. ATP + Pyruvate <=> ADP + Phosphoenolpyruvate (R00200, EC 2.7.1.40). Catalysed by pyruvate kinase: pykF (EM595_1689), pykA (EM595_2126).
- Pyruvate <=> Acetyl-CoA. Pyruvate + CoA + NAD+ <=> Acetyl-CoA + CO2 + NADH + H+ (R00209, EC 1.2.1.104). Catalysed by pyruvate dehydrogenase E1 component: aceE (EM595_0750); dihydrolipoyl dehydrogenase: lpdA; pyruvate dehydrogenase E2 component (dihydrolipoyllysine-residue acetyltransferase): aceF (EM595_0751).
- 4-Coumarate <=> 4-Hydroxystyrene. 4-Coumarate <=> 4-Hydroxystyrene + CO2 (R02952, EC 4.1.1.102). Catalysed by flavin prenyltransferase: ubiX.
- L-Tyrosine <=> 3-(4-Hydroxyphenyl)pyruvate. L-Tyrosine + 2-Oxoglutarate <=> 3-(4-Hydroxyphenyl)pyruvate + L-Glutamate (R00734, EC 2.6.1.1, 2.6.1.57, 2.6.1.9). Catalysed by aspartate aminotransferase: aspC; histidinol-phosphate aminotransferase: hisC; aromatic-amino-acid transaminase: tyrB.
- all-trans-Neurosporene <=> beta-Zeacarotene (R04801, EC 5.5.1.19). Catalysed by lycopene beta-cyclase: crtY.
- Dimethylallyl diphosphate <=> tRNA containing 6-isopentenyladenosine. Dimethylallyl diphosphate + tRNA adenine <=> Diphosphate + tRNA containing 6-isopentenyladenosine (R01122, EC 2.5.1.75). Catalysed by tRNA dimethylallyltransferase: miaA (EM595_3101).
- Dimethylallyl diphosphate <=> 1-Hydroxy-2-methyl-2-butenyl 4-diphosphate. Dimethylallyl diphosphate + 2 Oxidized ferredoxin + H2O <=> 1-Hydroxy-2-methyl-2-butenyl 4-diphosphate + 2 Reduced ferredoxin + 2 H+ (R08210, EC 1.17.7.4). Catalysed by 4-hydroxy-3-methylbut-2-en-1-yl diphosphate reductase: ispH.
- Menaquinone <=> Menaquinol. Menaquinone + H+ + NADH <=> Menaquinol + NAD+ (R02964, EC 1.6.5.2). Catalysed by NAD(P)H dehydrogenase (quinone): EM595_p0479.
- Isochorismate <=> (2S,3S)-2,3-Dihydro-2,3-dihydroxybenzoate. Isochorismate + H2O <=> (2S,3S)-2,3-Dihydro-2,3-dihydroxybenzoate + Pyruvate (R03037, EC 3.3.2.1). Catalysed by bifunctional isochorismate lyase / aryl carrier protein: entB (EM595_0482).
- (2S,3S)-2,3-Dihydro-2,3-dihydroxybenzoate <=> 2,3-Dihydroxybenzoate. (2S,3S)-2,3-Dihydro-2,3-dihydroxybenzoate + NAD+ <=> 2,3-Dihydroxybenzoate + NADH + H+ (R01505, EC 1.3.1.28). Catalysed by 2,3-dihydro-2,3-dihydroxybenzoate dehydrogenase: entA (EM595_0481).
- 2,3-Dihydroxybenzoate <=> Enterochelin. 6 ATP + 3 2,3-Dihydroxybenzoate + 3 L-Serine <=> Enterochelin + 6 AMP + 6 Diphosphate (R07644, EC 6.3.2.14). Catalysed by bifunctional isochorismate lyase / aryl carrier protein: entB; enterobactin synthetase component D / holo-[acyl-carrier protein] synthase: EM595_2467; 2,3-dihydroxybenzoate---[aryl-carrier protein] ligase: entE (EM595_0483); L-serine---[L-seryl-carrier protein] ligase: entF (EM595_0490).
- Phylloquinol <=> Phylloquinone. Phylloquinone + NADH + H+ <=> Phylloquinol + NAD+ (R03816, EC 1.6.5.2). Catalysed by NAD(P)H dehydrogenase (quinone): EM595_p0479.
- (S)-2-Acetolactate <=> (R)-Acetoin. (S)-2-Acetolactate <=> (R)-Acetoin + CO2 (R02948, EC 4.1.1.5). Catalysed by acetolactate decarboxylase: budA (EM595_p0080).
- Diacetyl <=> (S)-Acetoin. Diacetyl + NADH + H+ <=> (S)-Acetoin + NAD+ (R09078, EC 1.1.1.304). Catalysed by meso-butanediol dehydrogenase / (S,S)-butanediol dehydrogenase / diacetyl reductase: budC (EM595_p0082); meso-butanediol dehydrogenase / (S,S)-butanediol dehydrogenase / diacetyl reductase: EM595_0915.
- L-Valine <=> 3-Methyl-2-oxobutanoic acid. L-Valine + Pyruvate <=> 3-Methyl-2-oxobutanoic acid + L-Alanine (R01215, EC 2.6.1.66). Catalysed by valine--pyruvate aminotransferase: avtA (EM595_3428); alanine-synthesizing transaminase: alaA (EM595_2511).
- 2-Oxoglutarate <=> Succinyl-CoA. 2-Oxoglutarate + CoA + NAD+ <=> Succinyl-CoA + CO2 + NADH + H+ (R08549, EC 1.2.1.105). Catalysed by 2-oxoglutarate dehydrogenase E1 component: sucA (EM595_1114); dihydrolipoyl dehydrogenase: lpdA; 2-oxoglutarate dehydrogenase E2 component (dihydrolipoamide succinyltransferase): sucB (EM595_1115).
- L-Glutamate <=> 2-Oxoglutarate. 2 L-Glutamate + NADP+ <=> L-Glutamine + 2-Oxoglutarate + NADPH + H+ (R00114, EC 1.4.1.13). Catalysed by glutamate synthase (NADPH) large chain: gltB (EM595_0454); glutamate synthase (NADPH) small chain: gltD (EM595_0453).
- L-Glutamate <=> L-Glutamyl 5-phosphate. ATP + L-Glutamate <=> ADP + L-Glutamyl 5-phosphate (R00239, EC 2.7.2.11). Catalysed by glutamate 5-kinase: proB (EM595_0886).
- L-Glutamate <=> N-Acetyl-L-glutamate. Acetyl-CoA + L-Glutamate <=> CoA + N-Acetyl-L-glutamate (R00259, EC 2.3.1.1). Catalysed by amino-acid N-acetyltransferase: argA (EM595_2848).
- N-Acetyl-L-glutamate <=> N-Acetyl-L-glutamate 5-phosphate. ATP + N-Acetyl-L-glutamate <=> ADP + N-Acetyl-L-glutamate 5-phosphate (R02649, EC 2.7.2.8). Catalysed by acetylglutamate kinase: argB (EM595_0125).
- L-Glutamate + L-Aspartate 4-semialdehyde <=> 2-Oxoglutarate + L-2,4-Diaminobutanoate (R06977, EC 2.6.1.76). Catalysed by diaminobutyrate-2-oxoglutarate transaminase: dat (EM595_p0460).
- Links L-2,4-Diaminobutanoate and 1,3-Diaminopropane. L-2,4-Diaminobutanoate <=> 1,3-Diaminopropane + CO2 (R07650, EC 4.1.1.86). Catalysed by L-2,4-diaminobutyrate decarboxylase: ddc (EM595_p0459).
- Uroporphyrinogen I <=> Coproporphyrinogen I. Uroporphyrinogen I <=> Coproporphyrinogen I + 4 CO2 (R04972, EC 4.1.1.37). Catalysed by uroporphyrinogen decarboxylase: hemE.
- Heme <=> Heme O. Heme + H2O + trans,trans-Farnesyl diphosphate <=> Heme O + Diphosphate (R07411, EC 2.5.1.141). Catalysed by heme o synthase: cyoE (EM595_0966).
- 3-Phospho-D-glycerate <=> 3-Phospho-D-glyceroyl phosphate. ATP + 3-Phospho-D-glycerate <=> ADP + 3-Phospho-D-glyceroyl phosphate (R01512, EC 2.7.2.3). Catalysed by phosphoglycerate kinase: pgk (EM595_2909).
- 3-Phospho-D-glycerate <=> 3-Phosphonooxypyruvate. 3-Phospho-D-glycerate + NAD+ <=> 3-Phosphonooxypyruvate + NADH + H+ (R01513, EC 1.1.1.95). Catalysed by D-3-phosphoglycerate dehydrogenase / 2-oxoglutarate reductase: serA (EM595_2902).
- L-Serine <=> Pyruvate. L-Serine <=> Pyruvate + Ammonia (R00220, EC 4.3.1.17, 4.3.1.19). Catalysed by L-serine dehydratase: sdaA (EM595_2046); threonine dehydratase: ilvA (EM595_0143), EM595_p0270.
- L-Serine <=> O-Phospho-L-serine. O-Phospho-L-serine + H2O <=> L-Serine + Orthophosphate (R00582, EC 3.1.3.3). Catalysed by phosphoserine phosphatase: serB (EM595_0640).
- O-Phospho-L-serine <=> 3-Phosphonooxypyruvate. O-Phospho-L-serine + 2-Oxoglutarate <=> 3-Phosphonooxypyruvate + L-Glutamate (R04173, EC 2.6.1.52). Catalysed by phosphoserine aminotransferase: serC (EM595_1286).
- L-Cystathionine <=> L-Homocysteine. L-Cystathionine + H2O <=> L-Homocysteine + Ammonia + Pyruvate (R01286, EC 4.4.1.13). Catalysed by cysteine-S-conjugate beta-lyase: metC (EM595_0566), EM595_1560; cysteine-S-conjugate beta-lyase: EM595_2148, EM595_p1048.
- L-Homocysteine <=> L-Methionine. 5-Methyltetrahydrofolate + L-Homocysteine <=> Tetrahydrofolate + L-Methionine (R00946, EC 2.1.1.13). Catalysed by 5-methyltetrahydrofolate--homocysteine methyltransferase: metH (EM595_3234).
- 2-(2'-Methylthio)ethylmalic acid <=> 3-(2'-Methylthio)ethylmalic acid (R08620, EC 4.2.1.170). Catalysed by 3-isopropylmalate/(R)-2-methylmalate dehydratase large subunit: leuC.
- 2-Oxo-5-methylthiopentanoic acid <=> Homomethionine. 2-Oxo-5-methylthiopentanoic acid + L-Amino acid <=> Homomethionine + 2-Oxo acid (R08622, EC 2.6.1.-). Catalysed by branched-chain amino acid aminotransferase: ilvE.
- L-Homocysteine <=> L-Methionine. 5-Methyltetrahydropteroyltri-L-glutamate + L-Homocysteine <=> Tetrahydropteroyltri-L-glutamate + L-Methionine (R04405, EC 2.1.1.14). Catalysed by 5-methyltetrahydropteroyltriglutamate--homocysteine methyltransferase: metE (EM595_3299), EM595_p0218.
- L-Homocysteine <=> L-Methionine. S-Methyl-L-methionine + L-Homocysteine <=> 2 L-Methionine (R11063, EC 2.1.1.10). Catalysed by homocysteine S-methyltransferase: mmuM (EM595_2742).
- D-Glycerate <=> 2-Phospho-D-glycerate. D-Glycerate + ATP <=> 2-Phospho-D-glycerate + ADP (R08572, EC 2.7.1.165). Catalysed by glycerate 2-kinase: yhaD (EM595_2824).
- 2-Phospho-D-glycerate <=> Phosphoenolpyruvate. 2-Phospho-D-glycerate <=> Phosphoenolpyruvate + H2O (R00658, EC 4.2.1.11). Catalysed by enolase 1/2/3: eno (EM595_2818).
- 2-Phospho-D-glycerate <=> 3-Phospho-D-glycerate (R01518, EC 5.4.2.11). Catalysed by 2,3-bisphosphoglycerate-dependent phosphoglycerate mutase: gpmA (EM595_1139); 2,3-bisphosphoglycerate-dependent phosphoglycerate mutase: gpmB (EM595_0661).
- Ammonia <=> L-Glutamine. L-Glutamine + H2O <=> L-Glutamate + Ammonia (R00256, EC 3.5.1.2, 6.3.5.5). Catalysed by glutaminase: glsA (EM595_1201); carbamoyl-phosphate synthase large subunit: carB; carbamoyl-phosphate synthase small subunit: carA.
- L-Proline <=> (S)-1-Pyrroline-5-carboxylate. L-Proline + NAD+ <=> (S)-1-Pyrroline-5-carboxylate + NADH + H+ (R01248, EC 1.5.1.2). Catalysed by pyrroline-5-carboxylate reductase: proC (EM595_0917).
- L-Proline <=> (S)-1-Pyrroline-5-carboxylate. L-Proline + NADP+ <=> (S)-1-Pyrroline-5-carboxylate + NADPH + H+ (R01251, EC 1.5.1.2). Catalysed by pyrroline-5-carboxylate reductase: proC.
- L-Proline <=> (S)-1-Pyrroline-5-carboxylate. L-Proline + Quinone <=> (S)-1-Pyrroline-5-carboxylate + Hydroquinone (R01253, EC 1.5.5.2). Catalysed by RHH-type transcriptional regulator, proline utilization regulon repressor / proline dehydrogenase / delta 1-pyrroline-5-carboxylate dehydrogenase: putA (EM595_2193).
- ATP + Glycerol <=> ADP + sn-Glycerol 3-phosphate (R00847, EC 2.7.1.30). Catalysed by glycerol kinase: glpK (EM595_0106).
- Links Glycerol and Glycerone. Glycerol + NAD+ <=> Glycerone + NADH + H+ (R01034, EC 1.1.1.6). Catalysed by glycerol dehydrogenase: gldA (EM595_2144).
- ATP + Glycerone <=> ADP + Glycerone phosphate (R01011, EC 2.7.1.29). Catalysed by glycerone kinase: dhaK (EM595_3155).
- Phosphatidate <=> CDP-diacylglycerol. CDP-diacylglycerol + H2O <=> CMP + Phosphatidate (R01797, EC 3.6.1.26). Catalysed by CDP-diacylglycerol pyrophosphatase: cdh (EM595_0098).
- CDP-diacylglycerol <=> Phosphatidylserine. CDP-diacylglycerol + L-Serine <=> CMP + Phosphatidylserine (R01800, EC 2.7.8.8). Catalysed by CDP-diacylglycerol---serine O-phosphatidyltransferase: pssA (EM595_2761).
- Phosphatidylserine <=> Phosphatidylethanolamine. Phosphatidylserine <=> Phosphatidylethanolamine + CO2 (R02055, EC 4.1.1.65). Catalysed by phosphatidylserine decarboxylase: psd (EM595_3109).
- Phosphatidate <=> CDP-diacylglycerol. CTP + Phosphatidate <=> Diphosphate + CDP-diacylglycerol (R01799, EC 2.7.7.41). Catalysed by phosphatidate cytidylyltransferase: cdsA (EM595_0809).
- Phosphatidate <=> 1-Acyl-sn-glycerol 3-phosphate. Phosphatidate + CoA <=> 1-Acyl-sn-glycerol 3-phosphate + Acyl-CoA (R02241, EC 2.3.1.51). Catalysed by 1-acyl-sn-glycerol-3-phosphate acyltransferase: plsC (EM595_0554).
- 1,2-Diacyl-sn-glycerol <=> Phosphatidate. ATP + 1,2-Diacyl-sn-glycerol <=> ADP + Phosphatidate (R02240, EC 2.7.1.107). Catalysed by diacylglycerol kinase (ATP): dgkA (EM595_3202).
- Phosphatidylcholine <=> (9Z,12Z,15Z)-Octadecatrienoic acid. Phosphatidylcholine + H2O <=> 1-Acyl-sn-glycero-3-phosphocholine + (9Z,12Z,15Z)-Octadecatrienoic acid (R07859, EC 3.1.1.4). Catalysed by phospholipase A1/A2: pldA (EM595_3309).
- Phosphatidylcholine <=> (9Z,12Z,15Z)-Octadecatrienoic acid. Phosphatidylcholine + H2O <=> 2-Acyl-sn-glycero-3-phosphocholine + (9Z,12Z,15Z)-Octadecatrienoic acid (R07860, EC 3.1.1.32). Catalysed by phospholipase A1/A2: pldA.
- ADP <=> ATP. ATP + NDP <=> ADP + Nucleoside triphosphate (R00331, EC 2.7.4.6). Catalysed by nucleoside-diphosphate kinase: ndk (EM595_2678).
- L-Glutamate 5-semialdehyde <=> L-Glutamyl 5-phosphate. L-Glutamate 5-semialdehyde + Orthophosphate + NADP+ <=> L-Glutamyl 5-phosphate + NADPH + H+ (R03313, EC 1.2.1.41). Catalysed by glutamate-5-semialdehyde dehydrogenase: proA (EM595_0887).

The pathway described above: Biosynthesis of secondary metabolites - Duffyella gerundensis
KEGG pathway ege01110
